Nitrogen metabolism in Escherichia coli KTE185
Subsystem of AGORA2 Escherichia coli KTE185, a genome-scale metabolic model of Escherichia coli KTE185, version 2.01. It holds 4 reactions and 4 genes.

1. NADH:hydroxylamine oxidoreductase
   H2O + NAD+ + Ammonium <-> 2 H+ + Hydroxylamine + NADH  (cytosol)
   Genes: A13G_RS17985 or WP_000458817.1

2. nitric oxide dioxygenase, EC 1.14.12.17
   NADH + 2 Nitric oxide + 2 O2 -> H+ + NAD+ + 2 Nitrate  (cytosol)
   Genes: 1181731.3.3055_88.peg
   MetaNetX MNXR3849

3. nitric oxide dioxygenase, EC 1.14.12.17
   NADPH + 2 Nitric oxide + 2 O2 -> H+ + NADP+ + 2 Nitrate  (cytosol)
   Genes: 1181731.3.3055_88.peg
   MetaNetX MNXR3850

4. Ureidoglycolate hydrolase, EC 3.5.3.19
   H2O + 2 H+ + (-)-Ureidoglycolate -> CO2 + glyoxylate + 2 Ammonium  (cytosol)
   Genes: A13G_RS19740
   MetaNetX MNXR84388

Genes: A13G_RS17985, WP_000458817.1, 1181731.3.3055_88.peg, A13G_RS19740